Lactobacillus hordei DSM 19519 (Tjmoutinho/Lactobacillus): Vitamin B6 metabolism
Organism: Liquorilactobacillus hordei DSM 19519
7 reactions and 5 genes.
The model file names no subsystems; reactions are grouped by the subsystem or pathway that their identifiers have in BiGG, VMH, KEGG or MetaCyc, so a group may be only a fragment of its pathway.

- H2O + NAD + D-Erythrose4-phosphate => NADH + 2 H+ + 4-Phosphoerythronate in the cytosol. D-erythrose 4-phosphate:NAD+ oxidoreductase (EC 1.2.1.72), encoded by 1423759_._3_._peg_._1628.
- ATP + Pyridoxal <=> ADP + Pyridoxal phosphate + H+ in the cytosol. ATP:pyridoxal 5'-phosphotransferase (EC 2.7.1.35), encoded by 1423759_._3_._peg_._1285 or 1423759_._3_._peg_._376.
- H2O + 4-(Phosphonooxy)-threonine => Phosphate + 4-Hydroxy-L-threonine in the cytosol. O-Phospho-4-hydroxy-L-threonine phospho-lyase (adding water) (EC 4.2.3.1), encoded by 1423759_._3_._peg_._374.
- ATP + Pyridoxol <=> ADP + H+ + Pyridoxine phosphate in the cytosol. ATP:pyridoxine 5'-phosphotransferase (EC 2.7.1.-, 2.7.1.35), encoded by 1423759_._3_._peg_._1285 or 1423759_._3_._peg_._376.
- ATP + PM <=> ADP + H+ + Pyridoxamine phosphate in the cytosol. ATP:pyridoxal 5'-phosphotransferase (EC 2.7.1.35), encoded by 1423759_._3_._peg_._1285 or 1423759_._3_._peg_._376.
- 2-Oxoglutarate + 4-(Phosphonooxy)-threonine <=> L-Glutamate + 2-Oxo-3-hydroxy-4-phosphobutanoate in the cytosol. O-Phospho-4-hydroxy-L-threonine:2-oxoglutarate aminotransferase (EC 2.6.1.52), encoded by 1423759_._3_._peg_._2219.
- L-Glutamine + Glyceraldehyde3-phosphate + D-Ribulose5-phosphate => 3 H2O + Phosphate + Pyridoxal phosphate + L-Glutamate + H+ in the cytosol. Pyridoxal 5-phosphate synthase, no gene assigned.

Genes: 1423759_._3_._peg_._1628, 1423759_._3_._peg_._1285, 1423759_._3_._peg_._376, 1423759_._3_._peg_._374, 1423759_._3_._peg_._2219